iYL1228 strain model KP9723: Valine, Leucine, and Isoleucine Metabolism
Organism: Klebsiella pneumoniae strain KP9723
18 reactions and 21 genes.

reaction | equation | compartment | EC | gene rule | PMID
ACLS: Acetolactate synthase | H+ + 2 Pyruvate → (S)-2-Acetolactate + CO2 | cytosol | 2.2.1.6 | (ilvN and ilvB) or (ilvM and ilvG) or (ilvI and ilvH) | -
KARA1: Ketol-acid reductoisomerase (2,3-dihydroxy-3-methylbutanoate) | (R)-2,3-Dihydroxy-3-methylbutanoate + NADP+ ⇌ (S)-2-Acetolactate + H+ + NADPH | cytosol | 1.1.1.383, 1.1.1.86 | ilvC | -
DHAD1: Dihydroxy-acid dehydratase (2,3-dihydroxy-3-methylbutanoate) | (R)-2,3-Dihydroxy-3-methylbutanoate → 3-Methyl-2-oxobutanoate + H2O | cytosol | 4.2.1.9 | ilvD | -
IPPS: 2-isopropylmalate synthase | 3-Methyl-2-oxobutanoate + Acetyl-CoA + H2O → 3-Carboxy-3-hydroxy-4-methylpentanoate + CoA + H+ | cytosol | 2.3.3.13 | leuA or KPN_03016 | -
IPPMIb: 2-isopropylmalate hydratase | 2-Isopropylmaleate + H2O ⇌ 3-Carboxy-3-hydroxy-4-methylpentanoate | cytosol | 4.2.1.33 | leuC and leuD | -
VALTA: Valine transaminase | 2-Oxoglutarate + L-Valine ⇌ 3-Methyl-2-oxobutanoate + L-Glutamate | cytosol | 2.6.1.42, 2.6.1.6 | ilvE | -
ILETA: Isoleucine transaminase | 2-Oxoglutarate + L-Isoleucine ⇌ (S)-3-Methyl-2-oxopentanoate + L-Glutamate | cytosol | 2.6.1.42 | ilvE | -
LEUTAi: Leucine transaminase (irreversible) | 4-Methyl-2-oxopentanoate + L-Glutamate → 2-Oxoglutarate + L-Leucine | cytosol | 2.6.1.42, 2.6.1.6, 2.6.1.67 | KPN_01365 or tyrB or ilvE | -
IPMD: 3-isopropylmalate dehydrogenase | 3-Carboxy-2-hydroxy-4-methylpentanoate + NAD+ → 3-Carboxy-4-methyl-2-oxopentanoate + H+ + NADH | cytosol | 1.1.1.85 | leuB | -
OMCDC: 2-Oxo-4-methyl-3-carboxypentanoate decarboxylation | 3-Carboxy-4-methyl-2-oxopentanoate + H+ → 4-Methyl-2-oxopentanoate + CO2 | cytosol | 1.1.1.85 | leuB | -
IPPMIa: 3-isopropylmalate dehydratase | 3-Carboxy-2-hydroxy-4-methylpentanoate ⇌ 2-Isopropylmaleate + H2O | cytosol | 4.2.1.33 | leuC and leuD | -
THRD_L: L-threonine deaminase | L-Threonine → 2-Oxobutanoate + Ammonium | cytosol | 4.3.1.19 | tdcB or sdaB or ilvA or sdaA | -
ACHBS: 2-aceto-2-hydroxybutanoate synthase | 2-Oxobutanoate + H+ + Pyruvate → (S)-2-Aceto-2-hydroxybutanoate + CO2 | cytosol | 2.2.1.6 | (ilvI and ilvH) or (ilvN and ilvB) | -
KARA2: Ketol-acid reductoisomerase (2-Acetolactate) | (S)-2-Aceto-2-hydroxybutanoate + H+ + NADPH ⇌ (R)-2,3-Dihydroxy-3-methylpentanoate + NADP+ | cytosol | 1.1.1.86 | ilvC | -
DHAD2: Dihydroxy-acid dehydratase (2,3-dihydroxy-3-methylpentanoate) | (R)-2,3-Dihydroxy-3-methylpentanoate → (S)-3-Methyl-2-oxopentanoate + H2O | cytosol | 4.2.1.9 | ilvD | -
ilvg: Isoleucine biosynthesi step i | 2-Oxobutanoate + Hydroxy ethyl Thiamin diphosphate → (S)-2-Aceto-2-hydroxybutanoate + Thiamine diphosphate | cytosol | - | (ilvG and ilvM) or (ilvI and ilvH) or (ilvN and ilvB) | -
ACLS_a: Acetolactate synthase | H+ + Pyruvate + Thiamine diphosphate → CO2 + Hydroxy ethyl Thiamin diphosphate | cytosol | 2.2.1.6 | - | -
TRSARr: Tartronate semialdehyde reductase | 2-Hydroxy-3-oxopropanoate + H+ + NADH ⇌ (R)-Glycerate + NAD+ | cytosol | 1.1.1, 1.1.1.60 | garR | -